One subsystem of Bifidobacterium adolescentis ATCC 15703 (Lishijiagg/GEM_for_AI_training), a genome-scale metabolic model of Bifidobacterium adolescentis ATCC 15703: 4 reactions and 5 genes.
The model file names no subsystems; reactions are grouped by the subsystem or pathway that their identifiers have in BiGG, VMH, KEGG or MetaCyc, so a group may be only a fragment of its pathway.

- ATP-energy + Pantetheine ⇌ ADP + Proton + Pantetheine 4-phosphate in the cytosol. ATP:Pantothenate 4-Phosphotransferase, encoded by 367928.6.513_9.peg.
- ATP-energy + Proton + Pantetheine 4-phosphate → Dephospho-CoA + Diphosphate in the cytosol. Phosphopantetheine Adenylyltransferase (Ec 2.7.7.3), encoded by 367928.6.243_15.peg.
- 2-Dehydropantoate + Proton + Nicotinamide adenine dinucleotide phosphate - reduced ⇌ Nicotinamide adenine dinucleotide phosphate + (R)-Pantoate in the cytosol. 2 dehydropantoate 2 reductase, encoded by 367928.17.peg.84 or 367928.17.peg.85.
- D-4-Phosphopantothenate + CTP + L-cysteine → N-((R)-4-Phosphopantothenoyl)-L-cysteine + CMP + Proton + Diphosphate in the cytosol. (R)-4-Phosphopantothenate:L-Cysteine Ligase Ec:6.3.2.5, encoded by 367928.6.514.peg.

Genes: 367928.6.513_9.peg, 367928.17.peg.84, 367928.17.peg.85, 367928.6.243_15.peg, 367928.6.514.peg

Subsystem: COA SYNTHESIS